One subsystem of Path2Models BMID000000142610, a genome-scale metabolic model of Salmonella enterica subsp. enterica serovar Typhimurium str. U288: 35 reactions and 60 genes.
The model assigns no subsystems; reactions are grouped by the KEGG pathway of their KEGG reaction, so a group may be only a fragment of its pathway. Arrows are two-way because the pipeline did not curate directions.

1. isocitrate hydro-lyase (cis-aconitate-forming), EC 4.2.1.3
   H2O + cis-aconitate(3-) <-> isocitrate(3-)  (intracellular)
   Genes: STU288_00800 or STU288_04935

2. isocitrate glyoxylate-lyase (succinate-forming), EC 4.1.3.1
   isocitrate(3-) <-> succinate(2-) + glyoxylate  (intracellular)
   Genes: STU288_21005

3. acetyl-CoA:glyoxylate C-acetyltransferase (thioester-hydrolysing, carboxymethyl-forming), EC 2.3.3.9, 4.1.3.2
   H2O + acetyl-CoA(4-) + glyoxylate <-> H(+) + CoA + (S)-malate  (intracellular)
   Genes: STU288_21000 or MetaCyc_GH9O_5165_MONOMER

4. (S)-malate:NAD+ oxidoreductase, EC 1.1.1.299, 1.1.1.37, 1.1.1.38
   H(+) + NADH(2-) + oxaloacetate <-> NAD(+) + (S)-malate  (intracellular)
   Genes: STU288_17015

5. (S)-Malate:CoA ligase (ADP-forming), EC 6.2.1.9
   CoA + ATP + (S)-malate <-> (S)-malyl-CoA + ADP + phosphate  (intracellular)
   Genes: MetaCyc_GH9O_2790_MONOMER

6. (3S)-3-carboxy-3-hydroxypropanoyl-CoA glyoxylate-lyase (acetyl-CoA-forming), EC 4.1.3.24
   acetyl-CoA(4-) + glyoxylate <-> (S)-malyl-CoA  (intracellular)

7. D-Glycerate:NAD+ 2-oxidoreductase, EC 1.1.1.26, 1.1.1.29, 1.1.1.79, 1.1.1.81
   H(+) + NADH(2-) + 3-hydroxypyruvate <-> D-glycerate + NAD(+)  (intracellular)
   Genes: STU288_02005

8. ATP:(R)-glycerate 3-phosphotransferase, EC 2.7.1.31
   H(+) + 3-phospho-D-glycerate + ADP <-> D-glycerate + ATP  (intracellular)
   Genes: STU288_11745 or STU288_14975 or STU288_16440 or MetaCyc_GH9O_3032_MONOMER

9. D-Glycerate:NADP+ 2-oxidoreductase, EC 1.1.1.79, 1.1.1.81, 1.1.1.92
   H(+) + 3-hydroxypyruvate + NADPH <-> D-glycerate + NADP(+)  (intracellular)
   Genes: STU288_02005

10. (R)-Glycerate:NAD+ oxidoreductase, EC 1.1.1.-, 1.1.1.60
   H(+) + NADH(2-) + 2-hydroxy-3-oxopropanoate <-> D-glycerate + NAD(+)  (intracellular)
   Genes: MetaCyc_GH9O_4044_MONOMER

11. (R)-Glycerate:NADP+ oxidoreductase, EC 1.1.1.60
   H(+) + 2-hydroxy-3-oxopropanoate + NADPH <-> D-glycerate + NADP(+)  (intracellular)
   Genes: MetaCyc_GH9O_4044_MONOMER

12. glycolate:NADP+ oxidoreductase, EC 1.1.1.26, 1.1.1.79
   H(+) + NADPH + glyoxylate <-> glycolate + NADP(+)  (intracellular)
   Genes: STU288_02005

13. 2-Phosphoglycolate phosphohydrolase, EC 3.1.3.18
   H2O + 2-phosphonatoglycolate(3-) <-> glycolate + phosphate  (intracellular)
   Genes: STU288_17610 or MetaCyc_GH9O_4322_MONOMER

14. Glycolate:oxygen 2-oxidoreductase, EC 1.1.3.-, 1.1.3.15
   hydrogen peroxide + glyoxylate <-> glycolate + dioxygen  (intracellular)
   Genes: STU288_02005

15. Glycolate:NAD+ oxidoreductase, EC 1.1.1.26, 1.1.1.29, 1.1.1.79
   H(+) + NADH(2-) + glyoxylate <-> glycolate + NAD(+)  (intracellular)
   Genes: STU288_02005

16. glycolate:acceptor 2-oxidoreductase, EC 1.1.99.14
   AH2 + glyoxylate <-> glycolate + an oxidized electron acceptor  (intracellular)
   Genes: STU288_02005 or MetaCyc_GH9O_696_MONOMER

17. Formate:NAD+ oxidoreductase, EC 1.2.1.2
   formate + NAD(+) <-> NADH(2-) + CO(2)  (intracellular)
   Genes: STU288_04185 or STU288_04190 or STU288_20310 or STU288_20315 or MetaCyc_GH9O_3533_MONOMER

18. glyoxylate carboxy-lyase (dimerizing; tartronate-semialdehyde-forming), EC 4.1.1.47
   H(+) + 2 glyoxylate <-> CO(2) + 2-hydroxy-3-oxopropanoate  (intracellular)
   Genes: STU288_11780 or MetaCyc_GH9O_3039_MONOMER

19. hydroxypyruvate aldose-ketose-isomerase, EC 5.3.1.22
   3-hydroxypyruvate <-> 2-hydroxy-3-oxopropanoate  (intracellular)
   Genes: STU288_11775 or STU288_14730 or MetaCyc_GH9O_3038_MONOMER

20. glycine synthase, EC 1.4.4.2, 1.8.1.4, 2.1.2.10
   glycine + (6S)-5,6,7,8-tetrahydrofolate + NAD(+) <-> NADH(2-) + CO(2) + NH4(+) + (6R)-5,10-methylenetetrahydrofolate  (intracellular)
   Genes: STU288_15455 or STU288_15460 or MetaCyc_GH9O_3794_MONOMER

21. 5,10-Methylenetetrahydrofolate:glycine hydroxymethyltransferase, EC 2.1.2.1
   (6R)-5,10-methylenetetrahydrofolate + H2O + glycine <-> L-serine + (6S)-5,6,7,8-tetrahydrofolate  (intracellular)
   Genes: STU288_09135 or STU288_15460 or MetaCyc_GH9O_373_MONOMER or MetaCyc_GH9O_2587_MONOMER

22. L-Serine:glyoxylate aminotransferase, EC 2.6.1.45
   L-serine + glyoxylate <-> glycine + 3-hydroxypyruvate  (intracellular)
   Genes: STU288_09135

23. 10-Formyltetrahydrofolate amidohydrolase, EC 3.5.1.10
   H2O + 10-formyltetrahydrofolate(2-) <-> H(+) + formate + (6S)-5,6,7,8-tetrahydrofolate  (intracellular)
   Genes: STU288_05155 or MetaCyc_GH9O_1482_MONOMER

24. N-Formyl-L-glutamate amidohydrolase, EC 3.5.1.68
   formate + L-glutamate <-> N-formyl-L-glutamate(2-) + H2O  (intracellular)

25. 1,2-Ethanediol:NAD+ oxidoreductase, EC 1.1.1.77
   H(+) + NADH(2-) + glycolaldehyde <-> ethylene glycol + NAD(+)  (intracellular)
   Genes: STU288_15040

26. L-Glutamate:ammonia ligase (ADP-forming), EC 6.3.1.2
   H(+) + L-glutamine zwitterion + ADP + phosphate <-> NH4(+) + ATP + L-glutamate  (intracellular)
   Genes: STU288_20170 or STU288_03945 or MetaCyc_GH9O_4960_MONOMER

27. L-glutamate:ferredoxin oxidoreductase (transaminating), EC 1.4.7.1
   2 H(+) + 2 reduced ferredoxin + 2-oxoglutarate + L-glutamine zwitterion <-> 2 oxidized ferredoxin + 2 L-glutamate  (intracellular)
   Genes: MetaCyc_GH9O_4143_MONOMER or MetaCyc_GH9O_4144_MONOMER

28. hydrogen-peroxide:hydrogen-peroxide oxidoreductase, EC 1.11.1.21, 1.11.1.6
   2 H2O + dioxygen <-> 2 hydrogen peroxide  (intracellular)
   Genes: STU288_02915 or MetaCyc_GH9O_2019_MONOMER

29. D-Ribulose 1,5-bisphosphate oxygenase, EC 4.1.1.-, 4.1.1.39
   2 H(+) + 3-phospho-D-glycerate + 2-phosphonatoglycolate(3-) <-> D-ribulose 1,5-bisphosphate(4-) + dioxygen  (intracellular)
   Genes: STU288_20000

30. 4-hydroxy-2-oxoglutarate glyoxylate-lyase (pyruvate-forming), EC 4.1.1.3, 4.1.2.14, 4.1.3.16
   pyruvate + glyoxylate <-> 4-hydroxy-2-oxoglutarate(2-)  (intracellular)
   Genes: STU288_05820

31. citrate hydro-lyase (cis-aconitate-forming), EC 4.2.1.3, 4.2.1.4
   H2O + cis-aconitate(3-) <-> citrate  (intracellular)
   Genes: STU288_00800 or STU288_04935 or MetaCyc_GH9O_196_MONOMER or MetaCyc_GH9O_1536_MONOMER

32. acetyl-CoA:oxaloacetate C-acetyltransferase (thioester-hydrolysing), EC 2.3.3.1, 2.3.3.3, 4.1.3.7
   H2O + acetyl-CoA(4-) + oxaloacetate <-> H(+) + CoA + citrate  (intracellular)
   Genes: STU288_10755 or STU288_00295 or STU288_00300 or STU288_00305 or STU288_11260 or STU288_11265 or STU288_11270 or STU288_15790 or MetaCyc_GH9O_2799_MONOMER

33. Acetyl-CoA:acetyl-CoA C-acetyltransferase, EC 2.3.1.16, 2.3.1.9
   CoA + acetoacetyl-CoA(4-) <-> 2 acetyl-CoA(4-)  (intracellular)
   Genes: STU288_15260

34. (R,R)-tartrate hydro-lyase (oxaloacetate-forming), EC 4.2.1.32, 4.2.1.81
   H2O + oxaloacetate <-> L-tartrate  (intracellular)
   Genes: STU288_16990 or STU288_16995 or MetaCyc_GH9O_4170_MONOMER or MetaCyc_GH9O_4171_MONOMER

35. (3R)-3-Hydroxybutanoyl-CoA hydro-lyase, EC 1.1.1.36, 4.2.1.55
   H2O + crotonoyl-CoA(4-) <-> (R)-3-hydroxybutanoyl-CoA(4-)  (intracellular)

Genes: STU288_00800, STU288_04935, MetaCyc_GH9O_196_MONOMER, MetaCyc_GH9O_1536_MONOMER, STU288_10755, STU288_00295, STU288_00300, STU288_00305, STU288_11260, STU288_11265, STU288_11270, STU288_15790, MetaCyc_GH9O_2799_MONOMER, STU288_17015, STU288_15260, STU288_20170, STU288_03945, MetaCyc_GH9O_4960_MONOMER, STU288_11745, STU288_14975, STU288_16440, MetaCyc_GH9O_3032_MONOMER, STU288_09135, STU288_15460, MetaCyc_GH9O_373_MONOMER, MetaCyc_GH9O_2587_MONOMER, STU288_02005, STU288_21000, MetaCyc_GH9O_5165_MONOMER, STU288_11775, STU288_14730, MetaCyc_GH9O_3038_MONOMER, STU288_05820, STU288_21005, STU288_05155, MetaCyc_GH9O_1482_MONOMER, STU288_04185, STU288_04190, STU288_20310, STU288_20315, MetaCyc_GH9O_3533_MONOMER, STU288_15040, STU288_11780, MetaCyc_GH9O_3039_MONOMER, STU288_16990, STU288_16995, MetaCyc_GH9O_4170_MONOMER, MetaCyc_GH9O_4171_MONOMER, STU288_17610, MetaCyc_GH9O_4322_MONOMER, STU288_15455, MetaCyc_GH9O_3794_MONOMER, STU288_02915, MetaCyc_GH9O_2019_MONOMER, STU288_20000, MetaCyc_GH9O_696_MONOMER, MetaCyc_GH9O_4143_MONOMER, MetaCyc_GH9O_4144_MONOMER, MetaCyc_GH9O_2790_MONOMER, MetaCyc_GH9O_4044_MONOMER

Subsystem: Glyoxylate and dicarboxylate metabolism